4-sulfocatechol degradation in an organism or community that the file does not name
Subsystem of Rectum.out.p_ctg.gfa.seq.fa.len.circular.fa.090 (ParkinsonLab/ChickenGIT_modeling), a genome-scale metabolic model of an organism or community that the file does not name. It holds 3 reactions and 1 gene.

1. 3-oxoadipate:NAD+ oxidoreductase (rxn02141_c0), EC 1.3.1.32
   H+ + NADH + Maleylacetate -> NAD + 3-Oxoadipate  (cytosol)
   Genes: Rectum_out_p_ctg_gfa_seq_fa_len_circular_923390_924805

2. 3-oxoadipate:NADP+ oxidoreductase (rxn02142_c0), EC 1.3.1.32
   H+ + NADPH + Maleylacetate -> NADP + 3-Oxoadipate  (cytosol)
   Genes: Rectum_out_p_ctg_gfa_seq_fa_len_circular_923390_924805

3. maleylacetate reductase (rxn16086_c0), EC 1.3.1.32
   H+ + NADH + 5-Methylmaleylacetate -> NAD + 2-Methyl-3-oxoadipate  (cytosol)
   Genes: Rectum_out_p_ctg_gfa_seq_fa_len_circular_923390_924805